Campylobacter jejuni subsp. jejuni 84-25 (ModelSEED/ProjectNotebooks): Pentose phosphate pathway
Organism: Campylobacter jejuni subsp. jejuni
5 reactions and 5 genes.
The model file names no subsystems; reactions are grouped by the subsystem or pathway that their identifiers have in BiGG, VMH, KEGG or MetaCyc, so a group may be only a fragment of its pathway.

1. Sedoheptulose-7-phosphate:D-glyceraldehyde-3-phosphate (rxn01200), EC 2.2.1.1
   Glyceraldehyde3-phosphate + Sedoheptulose7-phosphate <=> ribose-5-phosphate + D-Xylulose5-phosphate  (cytosol)
   Genes: peg_681

2. ATP:D-ribose-5-phosphate pyrophosphotransferase (rxn00770), EC 2.7.6.1
   ATP + ribose-5-phosphate <=> AMP + PRPP  (cytosol)
   Genes: peg_835

3. D-Ribose-5-phosphate ketol-isomerase (rxn00777), EC 5.3.1.6
   ribose-5-phosphate <=> D-Ribulose5-phosphate  (cytosol)
   Genes: peg_828

4. D-Ribulose-5-phosphate 3-epimerase (rxn01116), EC 5.1.3.1
   D-Ribulose5-phosphate <=> D-Xylulose5-phosphate  (cytosol)
   Genes: peg_1728

5. Sedoheptulose-7-phosphate:D-glyceraldehyde-3-phosphate (rxn01333), EC 2.2.1.2
   Glyceraldehyde3-phosphate + Sedoheptulose7-phosphate <=> D-fructose-6-phosphate + D-Erythrose4-phosphate  (cytosol)
   Genes: peg_280

Genes: peg_835, peg_828, peg_681, peg_1728, peg_280